metabat1.59-curated (gzampieri/syntrophy): Pantothenate and CoA biosynthesis
Organism: an organism or community that the file does not name
13 reactions and 11 genes.
The model file names no subsystems; reactions are grouped by the subsystem or pathway that their identifiers have in BiGG, VMH, KEGG or MetaCyc, so a group may be only a fragment of its pathway.

reaction | equation | compartment | EC | gene rule | PMID
pyruvate:pyruvate acetaldehydetransferase (decarboxylating) | 2 Pyruvate + H+ → CO2 + ALCTT | cytosol | 2.2.1.6, 4.1.3.18 | (metabat1_59__contig889_1686 or metabat1_59__contig889_567 or metabat1_59__contig889_740) and metabat1_59__contig889_741 | -
2,3-Dihydroxy-3-methylbutanoate:NADP+ oxidoreductase (isomerizing) | ALCTT + H+ + NADPH → NADP + 2,3-Dihydroxy-isovalerate | cytosol | 1.1.1.86, 1.1.1.89 | metabat1_59__contig889_742 | -
2,3-Dihydroxy-3-methylbutanoate hydro-lyase | 2,3-Dihydroxy-isovalerate → H2O + 3-Methyl-2-oxobutanoate | cytosol | 4.2.1.9 | metabat1_59__contig889_735 | -
2-dehydropantoate formaldehyde-lyase (3-methyl-2-oxobutanoate-forming) | 3-Methyl-2-oxobutanoate + Formaldehyde → 2-Dehydropantoate | cytosol | 2.1.2.11, 4.1.2.12 | - | -
(R)-Pantoate:NADP+ 2-oxidoreductase | NADP + Pantoate ⇌ H+ + NADPH + 2-Dehydropantoate | cytosol | 1.1.1.169 | - | -
ATP:(R)-pantoate 4-phosphotransferase | ATP + Pantoate → H+ + ADP + (2R)-2-hydroxy-3,3-dimethyl-4-(phosphonatooxy)butanoate | cytosol | 2.7.1.169 | - | -
(R)-4-phosphopantoate:beta-alanine ligase (AMP-forming) | ATP + beta-Alanine + (2R)-2-hydroxy-3,3-dimethyl-4-(phosphonatooxy)butanoate → 2 H+ + AMP + PPi + 4-phosphopantothenate | cytosol | 6.3.2.36 | metabat1_59__contig889_1724 | -
(R)-4'-Phosphopantothenate:L-cysteine ligase | CTP + L-Cysteine + 4-phosphopantothenate → 2 H+ + PPi + CMP + (R)-4'-Phosphopantothenoyl-L-cysteine | cytosol | 6.3.2.5 | metabat1_59__contig889_945 | -
N-[(R)-4'-Phosphopantothenoyl]-L-cysteine carboxy-lyase | H+ + (R)-4'-Phosphopantothenoyl-L-cysteine → CO2 + Phosphopantetheine | cytosol | 4.1.1.36 | metabat1_59__contig889_945 | -
ATP:pantetheine-4'-phosphate adenylyltransferase | ATP + Phosphopantetheine ⇌ Dephospho-CoA + PPi | cytosol | 2.7.7.3 | metabat1_59__contig889_291 | -
ATP:dephospho-CoA 3'-phosphotransferase | ATP + Dephospho-CoA → H+ + ADP + CoA | cytosol | 2.7.1.24 | metabat1_59__contig889_1725 | -
Dephospho-CoA nucleotidohydrolase | H2O + Dephospho-CoA → 2 H+ + AMP + Phosphopantetheine | cytosol | 3.6.1.23, 3.6.1.9, 3.6.1.19 | metabat1_59__contig889_563 | -
(R)-4'-Phosphopantothenate:L-cysteine ligase | ATP + L-Cysteine + 4-phosphopantothenate → 2 H+ + AMP + PPi + (R)-4'-Phosphopantothenoyl-L-cysteine | cytosol | 6.3.2.5 | metabat1_59__contig889_945 | -